One subsystem of AGORA 1.03 Lactobacillus paracasei subsp. paracasei ATCC 25302, a genome-scale metabolic model of Lactobacillus paracasei subsp. paracasei ATCC 25302: 3 reactions and 3 genes.

- N(2)-acetyl-L-ornithine + H2O <-> acetate + Ornithine in the cytosol. Acetylornithine deacetylase, reversible, encoded by 525337.3.peg.285 or 525337.3.peg.702.
- H+ + Ornithine -> CO2 + Putrescine in the cytosol. Ornithine Decarboxylase (EC 4.1.1.17), encoded by 525337.3.peg.838.
- L-Glutamate 5-semialdehyde -> 1-Pyrroline-5-carboxylate + H2O + H+ in the cytosol. L-Glutamate 5-Semialdehyde Dehydratase (Spontaneous), no gene assigned.

Genes: 525337.3.peg.285, 525337.3.peg.702, 525337.3.peg.838

Subsystem: Urea cycle